One subsystem of Generated by homology with MetaCyc database (JunGeng/Microbiota-D3), a genome-scale metabolic model of Eshraghiella crossota DSM 2876: 3 reactions and 3 genes.

- glycerone phosphate + NADH-P-OR-NOP + H+ → sn-glycerol 3-phosphate + NAD(P)+ in the system. glycerol-3-phosphate dehydrogenase (EC 1.1.1.94), encoded by NQ527_RS06220 [WP_005603109.1]. Rhea 11094; KEGG R00844, R05680.
- Acyl-[acyl-carrier protein] + ACYL-SN-GLYCEROL-3P → Acyl carrier protein + 1-acyl-2-hexadecenoyl-sn-glycero-3-phosphate in the system. 1-acylglycerol-3-phosphate acyltransferase;lysophosphatidate acyltransferase;acyl-[acp]:1-acyl-sn-glycerol-3-phosphate 2-O-acyltransferase;1-acyl-sn-gylcerol-3-phosphate acyl transferase (EC 2.3.1.51), encoded by NQ527_RS00855 [WP_021960228.1]. Rhea 42297; KEGG R09381.
- CTP + 1-acyl-2-hexadecenoyl-sn-glycero-3-phosphate + H+ → CDP-DAG + diphosphate in the system. phosphatidate cytidylyltransferase;CTP:phosphatidate cytidyltransferase;CDP-diacylglycerol synthase (EC 2.7.7.41), encoded by NQ527_RS07660 [WP_005600856.1]. Rhea 16230; KEGG R01799.

Subsystem: CDP-diacylglycerol biosynthesis II